One subsystem of Path2Models BMID000000141414, a genome-scale metabolic model of Legionella pneumophila serogroup 1 (strain 2300/99 Alcoy): 13 reactions and 17 genes.
The model assigns no subsystems; reactions are grouped by the KEGG pathway of their KEGG reaction, so a group may be only a fragment of its pathway. Arrows are two-way because the pipeline did not curate directions.

1. Acetyl-CoA:acetyl-CoA C-acetyltransferase, EC 2.3.1.16, 2.3.1.9
   CoA + acetoacetyl-CoA(4-) ⇌ 2 acetyl-CoA(4-)  (intracellular)
   Genes: lpa_02316 or lpa_02637

2. (R)-Mevalonate:NAD+ oxidoreductase (CoA-acetylating), EC 1.1.1.88
   2 H(+) + 2 NADH(2-) + (3S)-3-hydroxy-3-methylglutaryl-CoA(5-) ⇌ CoA + (R)-mevalonate + 2 NAD(+)  (intracellular)
   Genes: lpa_02994 or MetaCyc_GHRR_2207_MONOMER

3. ATP:(R)-mevalonate 5-phosphotransferase, EC 2.7.1.36
   H(+) + (R)-5-phosphonatomevalonate(3-) + ADP ⇌ ATP + (R)-mevalonate  (intracellular)
   Genes: lpa_02976 or MetaCyc_GHRR_2194_MONOMER

4. (R)-Mevalonate:NADP+ oxidoreductase (CoA acylating), EC 1.1.1.34
   2 H(+) + (3S)-3-hydroxy-3-methylglutaryl-CoA(5-) + 2 NADPH ⇌ CoA + (R)-mevalonate + 2 NADP(+)  (intracellular)
   Genes: lpa_02994 or MetaCyc_GHRR_2207_MONOMER

5. 2-trans,6-trans-farnesol:NADP+ 1-oxidoreductase, EC 1.1.1.216
   H(+) + (2E,6E)-farnesal + NADPH ⇌ (2E,6E)-farnesol + NADP(+)  (intracellular)

6. Isopentenyl-diphosphate delta3-delta2-isomerase, EC 5.3.3.2
   Dimethylallyl diphosphate ⇌ Isopentenyl diphosphate  (intracellular)
   Genes: lpa_02993 or MetaCyc_GHRR_2206_MONOMER

7. ATP:(R)-5-diphosphomevalonate carboxy-lyase (adding ATP; isopentenyl-diphosphate-forming), EC 4.1.1.33
   H(+) + CO(2) + ADP + Isopentenyl diphosphate + phosphate ⇌ ATP + (R)-Mevalonate-5-diphosphate  (intracellular)
   Genes: lpa_02977 or MetaCyc_GHRR_2195_MONOMER

8. ATP:(R)-5-phosphomevalonate phosphotransferase, EC 2.7.4.2
   (R)-Mevalonate-5-diphosphate + ADP ⇌ H(+) + ATP + (R)-5-phosphonatomevalonate(3-)  (intracellular)

9. GPPSYN-RXN, EC 2.5.1.1, 2.5.1.10, 2.5.1.29
   Dimethylallyl diphosphate + Isopentenyl diphosphate ⇌ Geranyl diphosphate + diphosphate(3-)  (intracellular)
   Genes: lpa_03339 or MetaCyc_GHRR_2465_MONOMER

10. Geranyl-diphosphate:isopentenyl-diphosphate geranyltrans-transferase, EC 2.5.1.1, 2.5.1.10, 2.5.1.29
   Geranyl diphosphate + Isopentenyl diphosphate ⇌ diphosphate(3-) + Farnesyl diphosphate  (intracellular)
   Genes: lpa_03339 or MetaCyc_GHRR_2465_MONOMER

11. (2E,6E)-farnesyl-diphosphate:isopentenyl-diphosphate cistransferase (adding 8 isopentenyl units), EC 2.5.1.31
   Farnesyl diphosphate + 8 Isopentenyl diphosphate ⇌ 8 diphosphate(3-) + Undecaprenyl diphosphate  (intracellular)
   Genes: lpa_00760 or MetaCyc_GHRR_2085_MONOMER or MetaCyc_GHRR_566_MONOMER

12. (2E,6E)-farnesyl-diphosphate:isopentenyl-diphosphate farnesyltranstransferase (adding 5 isopentenyl units), EC 2.5.1.90
   Farnesyl diphosphate + 5 Isopentenyl diphosphate ⇌ 5 diphosphate(3-) + all-trans-Octaprenyl diphosphate  (intracellular)
   Genes: lpa_03885 or MetaCyc_GHRR_2849_MONOMER

13. 1-Deoxy-D-xylulose-5-phosphate pyruvate-lyase (carboxylating), EC 2.2.1.7
   H(+) + pyruvate + D-glyceraldehyde 3-phosphate ⇌ CO(2) + 1-deoxy-D-xylulose 5-phosphate(2-)  (intracellular)

Genes: lpa_02316, lpa_02637, lpa_02976, MetaCyc_GHRR_2194_MONOMER, lpa_02994, MetaCyc_GHRR_2207_MONOMER, lpa_02993, MetaCyc_GHRR_2206_MONOMER, lpa_02977, MetaCyc_GHRR_2195_MONOMER, lpa_03339, MetaCyc_GHRR_2465_MONOMER, lpa_00760, MetaCyc_GHRR_2085_MONOMER, MetaCyc_GHRR_566_MONOMER, lpa_03885, MetaCyc_GHRR_2849_MONOMER

Subsystem: Terpenoid backbone biosynthesis